One subsystem of Path2Models BMID000000142250, a genome-scale metabolic model of Escherichia coli O55:H7 str. RM12579: 19 reactions and 18 genes.
The model assigns no subsystems; reactions are grouped by the KEGG pathway of their KEGG reaction, so a group may be only a fragment of its pathway. Arrows are two-way because the pipeline did not curate directions.

reaction | equation | compartment | EC | gene rule | PMID
D-glucose-6-phosphate:NADP+ 1-oxidoreductase | H(+) + 6-O-phosphono-D-glucono-1,5-lactone + NADPH ⇌ NADP(+) + beta-D-glucose 6-phosphate(2-) | intracellular | 1.1.1.49 | ECO55CA74_11085 | -
6-phospho-D-gluconate:NADP+ 2-oxidoreductase (decarboxylating) | CO(2) + D-ribulose 5-phosphate(2-) + NADPH ⇌ 6-phosphonatooxy-D-gluconate + NADP(+) | intracellular | 1.1.1.-, 1.1.1.44 | ECO55CA74_12280 | -
Isocitrate:NADP+ oxidoreductase (decarboxylating) | CO(2) + 2-oxoglutarate + NADPH ⇌ NADP(+) + isocitrate(3-) | intracellular | 1.1.1.42 | ECO55CA74_06900 | -
glutathione:NADP+ oxidoreductase | H(+) + glutathione disulfide(2-) + NADPH ⇌ NADP(+) + 2 glutathione | intracellular | 1.6.4.2, 1.8.1.7 | ECO55CA74_20225 | -
glutathione:hydrogen-peroxide oxidoreductase | hydrogen peroxide + 2 glutathione ⇌ glutathione disulfide(2-) + 2 H2O | intracellular | 1.11.1.9 | ECO55CA74_10350 | -
gamma-L-glutamyl-L-cysteine:glycine ligase (ADP-forming) | H(+) + glutathione + ADP + phosphate ⇌ glycine + ATP + L-gamma-glutamyl-L-cysteinate(1-) | intracellular | 6.3.2.3 | ECO55CA74_17190 | -
L-glutamate:L-cysteine gamma-ligase (ADP-forming) | H(+) + L-gamma-glutamyl-L-cysteinate(1-) + ADP + phosphate ⇌ ATP + L-cysteine zwitterion + L-glutamate | intracellular | 6.3.2.2 | ECO55CA74_15890 | -
L-cysteinylglycine dipeptidase | H2O + L-cysteinylglycine ⇌ glycine + L-cysteine zwitterion | intracellular | 3.4.11.1, 3.4.11.2, 3.4.11.23, 3.4.13.-, 3.4.13.18, 3.4.13.3 | ECO55CA74_05690 or ECO55CA74_24410 or ECO55CA74_15105 or ECO55CA74_01290 | -
R04951 | H2O + R-S-Cysteinylglycine ⇌ S-alkyl-L-cysteine + glycine | intracellular | 3.4.11.1, 3.4.11.2, 3.4.11.23, 3.4.13.- | ECO55CA74_05690 or ECO55CA74_24410 or ECO55CA74_15105 or ECO55CA74_01290 | -
(5-Glutamyl)-peptide:amino-acid 5-glutamyltransferase | H2O + R-S-Glutathione ⇌ H(+) + R-S-Cysteinylglycine + L-glutamate | intracellular | 2.3.2.2 | ECO55CA74_19815 | -
glutathione gamma-glutamylaminopeptidase | H2O + glutathione ⇌ L-cysteinylglycine + L-glutamate | intracellular | 2.3.2.2, 3.4.11.4, 3.4.19.13 | ECO55CA74_19815 | -
glutathione:L-amino-acid 5-glutamyltransferase | H(+) + an L-amino acid + glutathione ⇌ 5-L-glutamyl amino acid + L-cysteinylglycine | intracellular | 2.3.2.2 | ECO55CA74_19815 | -
RX:glutathione R-transferase | hexyl group + R-S-Glutathione ⇌ glutathione + RX | intracellular | 2.5.1.18 | ECO55CA74_09975 or ECO55CA74_14070 | -
gamma-L-glutamyl-L-cysteinyl-glycine:spermidine ligase (ADP-forming) | H(+) + glutathionylspermidinium(2+) + ADP + phosphate ⇌ spermidine(3+) + ATP + glutathione | intracellular | 6.3.1.8, 6.3.1.9 | ECO55CA74_17695 | -
gamma-L-glutamyl-L-cysteinyl-glycine:spermidine amidase | spermidine(3+) + glutathione ⇌ glutathionylspermidinium(2+) + H2O | intracellular | 3.5.1.-, 3.5.1.78 | ECO55CA74_17695 | -
S-adenosylmethioninamine:putrescine 3-aminopropyltransferase | H(+) + spermidine(3+) + 5'-S-methyl-5'-thioadenosine ⇌ putrescine + S-adenosylmethioninaminium | intracellular | 2.5.1.16 | ECO55CA74_00595 | -
S-adenosylmethioninamine:spermidine 3-aminopropyltransferase | H(+) + 5'-S-methyl-5'-thioadenosine + spermine(4+) ⇌ spermidine(3+) + S-adenosylmethioninaminium | intracellular | 2.5.1.16, 2.5.1.22 | ECO55CA74_00595 | -
S-adenosylmethioninamine:cadaverine 3-aminopropyltransferase | H(+) + 5'-S-methyl-5'-thioadenosine + aminopropylcadaverine ⇌ S-adenosylmethioninaminium + cadaverine | intracellular | 2.5.1.16 | ECO55CA74_00595 | -
L-ornithine carboxy-lyase (putrescine-forming) | H(+) + L-ornithinium(1+) ⇌ putrescine + CO(2) | intracellular | 4.1.1.17 | ECO55CA74_04135 or ECO55CA74_17285 | -

Subsystem: Glutathione metabolism